One subsystem of Path2Models BMID000000140241, a genome-scale metabolic model of Syntrophus aciditrophicus (strain SB): 20 reactions and 37 genes.
The model assigns no subsystems; reactions are grouped by the KEGG pathway of their KEGG reaction, so a group may be only a fragment of its pathway. Arrows are two-way because the pipeline did not curate directions.

1. D-fructose-1,6-bisphosphate D-glyceraldehyde-3-phosphate-lyase (glycerone-phosphate-forming), EC 4.1.2.13
   D-fructofuranose 1,6-bisphosphate(4-) <=> D-glyceraldehyde 3-phosphate + glycerone phosphate  (intracellular)
   Genes: SYN_02232 or SYN_02954 or MetaCyc_GHXT_1841_MONOMER or MetaCyc_GHXT_779_MONOMER
   KEGG R01068, R01070

2. D-glyceraldehyde-3-phosphate aldose-ketose-isomerase, EC 5.3.1.1
   glycerone phosphate <=> D-glyceraldehyde 3-phosphate  (intracellular)
   Genes: SYN_03790 or MetaCyc_GHXT_2776_MONOMER
   KEGG R01015

3. D-Fructose 1-phosphate D-glyceraldehyde-3-phosphate-lyase, EC 4.1.2.13
   D-glyceraldehyde + glycerone phosphate <=> D-fructofuranose 1-phosphate(2-)  (intracellular)
   Genes: SYN_02232 or SYN_02954 or MetaCyc_GHXT_1841_MONOMER or MetaCyc_GHXT_779_MONOMER
   KEGG R02568

4. ATP:D-fructose-6-phosphate 1-phosphotransferase, EC 2.7.1.11
   H(+) + D-fructofuranose 1,6-bisphosphate(4-) + ADP <=> ATP + beta-D-fructofuranose 6-phosphate(2-)  (intracellular)
   Genes: SYN_00886 or SYN_00887 or SYN_02953 or SYN_01924 or SYN_02232 or MetaCyc_GHXT_1664_MONOMER
   KEGG R00756, R04779

5. D-Fructose-1,6-bisphosphate 1-phosphohydrolase, EC 3.1.3.11
   H2O + D-fructofuranose 1,6-bisphosphate(4-) <=> beta-D-fructofuranose 6-phosphate(2-) + phosphate  (intracellular)
   Genes: SYN_01924 or SYN_02232 or SYN_00886 or SYN_00887 or SYN_02953 or MetaCyc_GHXT_627_MONOMER or MetaCyc_GHXT_1846_MONOMER
   KEGG R00762, R04780

6. D-mannose-6-phosphate aldose-ketose-isomerase, EC 5.3.1.8
   beta-D-fructofuranose 6-phosphate(2-) <=> D-mannopyranose 6-phosphate(2-)  (intracellular)
   Genes: SYN_01359 or SYN_03119 or MetaCyc_GHXT_1185_MONOMER or MetaCyc_GHXT_1134_MONOMER
   KEGG R00772, R01819

7. Protein-N(pai)-phosphohistidine:sugar N(pai)-phosphotransferase, EC 2.7.1.69
   2 H(+) + D-mannopyranose 6-phosphate(2-) + Protein histidine <=> D-mannopyranose + Protein N(pi)-phospho-L-histidine  (intracellular)
   Genes: SYN_01727 or SYN_02844 or SYN_02845 or SYN_02846
   KEGG R02630

8. ATP:D-mannose 6-phosphotransferase, EC 2.7.1.1, 2.7.1.7
   H(+) + D-mannopyranose 6-phosphate(2-) + ADP <=> D-mannopyranose + ATP  (intracellular)
   Genes: SYN_01727 or SYN_02844 or SYN_02845 or SYN_02846
   KEGG R01326

9. D-mannose 6-phosphate 1,6-phosphomutase, EC 5.4.2.8
   alpha-D-mannose 1-phosphate(2-) <=> D-mannopyranose 6-phosphate(2-)  (intracellular)
   Genes: SYN_00938 or MetaCyc_GHXT_1249_MONOMER
   KEGG R01818

10. diphosphate:D-fructose-6-phosphate 1-phosphotransferase, EC 2.7.1.90
   H(+) + D-fructofuranose 1,6-bisphosphate(4-) + phosphate <=> diphosphate(3-) + beta-D-fructofuranose 6-phosphate(2-)  (intracellular)
   Genes: SYN_00886 or SYN_00887 or SYN_01924 or SYN_02232 or SYN_02953 or MetaCyc_GHXT_780_MONOMER or MetaCyc_GHXT_1663_MONOMER
   KEGG R00764, R02073

11. GTP:alpha-D-mannose-1-phosphate guanylyltransferase, EC 2.7.7.13
   H(+) + GTP + alpha-D-mannose 1-phosphate(2-) <=> diphosphate(3-) + GDP-alpha-D-mannose  (intracellular)
   Genes: SYN_01031 or SYN_02903 or SYN_03119 or MetaCyc_GHXT_408_MONOMER
   KEGG R00885

12. GDPmannose:mannan 1,4-beta-D-mannosyltransferase, EC 2.4.1.-
   GDP(2-) + 1,4-beta-D-Mannan <=> 1,4-beta-D-Mannan + GDP-alpha-D-mannose  (intracellular)
   Genes: SYN_01106
   KEGG R00890, R06213

13. GDP-mannose 4,6-hydro-lyase (GDP-4-dehydro-6-deoxy-D-mannose-forming), EC 4.2.1.47
   H2O + GDP-4-dehydro-6-deoxy-alpha-D-mannose(2-) <=> GDP-alpha-D-mannose  (intracellular)
   Genes: SYN_00584 or MetaCyc_GHXT_2398_MONOMER
   KEGG R00888

14. R00887, EC 2.4.1.-
   mannan + GDP-alpha-D-mannose <=> mannan + GDP(2-)  (intracellular)
   Genes: SYN_01106
   KEGG R00887

15. GDP:D-mannose-1-phosphate guanylyltransferase, EC 2.7.7.22
   H(+) + GDP-alpha-D-mannose + phosphate <=> H(+) + GDP(2-) + alpha-D-mannose 1-phosphate(2-)  (intracellular)
   Genes: SYN_01031 or SYN_02903 or SYN_03119 or MetaCyc_GHXT_1150_MONOMER
   KEGG R00883

16. GDP-mannose:3-phosphoglycerate 3-a-D-mannosyltransferase, EC 2.4.1.217
   H(+) + 2-(alpha-D-mannosyl)-3-phosphonatoglycerate(3-) + GDP(2-) <=> H(+) + 3-phospho-D-glycerate + GDP-alpha-D-mannose  (intracellular)
   KEGG R05768

17. GDP-L-fucose:NADP+ 4-oxidoreductase (3,5-epimerizing), EC 1.1.1.271
   H(+) + GDP-4-dehydro-6-deoxy-alpha-D-mannose(2-) + NADPH <=> GDP-beta-L-fucose(2-) + NADP(+)  (intracellular)
   Genes: SYN_00585 or MetaCyc_GHXT_2399_MONOMER
   KEGG R05692

18. R03234, EC 1.1.1.-
   H(+) + NADPH + L-sorbose 1-phosphate <=> D-glucitol 6-phosphate + NADP(+)  (intracellular)
   Genes: SYN_02682
   KEGG R03234

19. alpha-D-mannosyl-3-phosphoglycerate phosphohydrolase, EC 3.1.3.70
   2-(alpha-D-mannosyl)-D-glycerate + phosphate <=> 2-(alpha-D-mannosyl)-3-phosphonatoglycerate(3-) + H2O  (intracellular)
   Genes: SYN_00870 or MetaCyc_GHXT_2855_MONOMER
   KEGG R05790

20. R02438
   L-rhamnofuranose <=> L-rhamnopyranose  (intracellular)
   KEGG R02438

Subsystem: Fructose and mannose metabolism